Glutamate metabolism in Bacillus subtilis str. 168
Subsystem of AGORA 1.03 Bacillus subtilis str. 168, a genome-scale metabolic model of Bacillus subtilis str. 168. It holds 11 reactions and 17 genes.

- 1-Pyrroline-5-carboxylate + 2 H2O + NAD+ => L-glutamate(1-) + H+ + NADH in the cytosol. 1-pyrroline-5-carboxylate dehydrogenase (EC 1.2.1.88, 1.5.1.12), encoded by g.423.peg.2677 or g.423.peg.3808.
- ATP + L-glutamate(1-) + Ammonium => ADP + L-glutamine + H+ + phosphate in the cytosol. Glutamine Synthetase (EC 6.3.1.2), encoded by 224308.1.peg.1750.
- L-glutamine + H2O => L-glutamate(1-) + Ammonium in the cytosol. glutaminase (EC 1.4.1.13, 1.4.7.1, 3.5.1.2), encoded by 224308.1.peg.1485 or 224308.1.peg.244.
- L-glutamate(1-) + H+ => 4-Aminobutanoate + CO2 in the cytosol. Glutamate Decarboxylase (EC 4.1.1.15), encoded by g.423.peg.196.
- 4-Aminobutanoate + 2-Oxoglutarate => L-glutamate(1-) + Succinic semialdehyde in the cytosol. 4-aminobutyrate transaminase (EC 2.6.1.19), encoded by g.423.peg.3252 or g.423.peg.2069.
- L-glutamate(1-) + H2O + NAD+ => 2-Oxoglutarate + H+ + NADH + Ammonium in the cytosol. glutamate dehydrogenase (NAD) (EC 1.4.1.2, 1.4.1.3, 1.4.1.4), encoded by 224308.1.peg.2300 or 224308.1.peg.3785.
- 2-Oxoglutarate + D-alanine <=> D-Glutamate + pyruvate in the cytosol. D-alanine transaminase (EC 2.6.1.21), encoded by g.423.peg.58.
- D-Glutamate <=> L-glutamate(1-) in the cytosol. glutamate racemase (EC 5.1.1.3), encoded by 224308.1.peg.2683 or 224308.1.peg.2842.
- 2 L-glutamate(1-) + NADP+ <=> 2-Oxoglutarate + L-glutamine + H+ + NADPH in the cytosol. L-Glutamate:NADP+ oxidoreductase (transaminating), encoded by g.423.peg.1488 and g.423.peg.1409.
- 2-Oxoglutarate + L-glutamine + H+ + NADPH => 2 L-glutamate(1-) + NADP+ in the cytosol. glutamate synthase (NADPH) (EC 1.4.1.13), encoded by 224308.1.peg.1848 or 224308.1.peg.1849.
- L-Glutamate 5-semialdehyde + H2O + NAD+ => L-glutamate(1-) + 2 H+ + NADH in the cytosol. 1-pyrroline-5-carboxylate dehydrogenase (EC 1.2.1.88, 1.5.1.12), encoded by g.423.peg.3808 or g.423.peg.2677.